Histidine metabolism in Parabacteroides sp. D13
Subsystem of Parabacteroides sp. D13 (cgj-tang/MAMBO_MCMC_run), a genome-scale metabolic model of Parabacteroides sp. D13. It holds 14 reactions and 15 genes.
The model file names no subsystems; reactions are grouped by the subsystem or pathway that their identifiers have in BiGG, VMH, KEGG or MetaCyc, so a group may be only a fragment of its pathway.

- H2O + L-Histidinol phosphate -> L-Histidinol + phosphate in the cytosol. histidinol-phosphatase (EC 3.1.3.15), encoded by 563193.3.peg.1619 [g407] or 563193.3.peg.1963 [g408].
- H2O + L-Histidinol + 2 NAD+ -> 3 H+ + L-histidine + 2 NADH in the cytosol. histidinol dehydrogenase (EC 1.1.1.23), encoded by 563193.3.peg.1617 [g405].
- L-histidine -> Ammonium + Urocanate in the cytosol. histidase (EC 4.3.1.3), encoded by 0000000.0.peg.496 [g404].
- H2O + Urocanate -> 4-Imidazolone-5-propanoate in the cytosol. Urocanase (EC 2.7.4.14), encoded by 0000000.0.peg.492 [g742].
- 4-Imidazolone-5-propanoate + H2O -> N-Formimidoyl-L-glutamate + H+ in the cytosol. Imidazolonepropionase (EC 3.5.2, 3.5.2.7), encoded by 0000000.0.peg.494 [g443].
- L-Histidinol + NAD+ <-> H+ + L-Histidinal + NADH in the cytosol. L-histidinol:NAD+ oxidoreductase, encoded by 0000000.0.peg.1617 [g406].
- H2O + L-Histidinal + NAD+ -> 2 H+ + L-histidine + NADH in the cytosol. L-histidinal:NAD+ oxidoreductase, encoded by 0000000.0.peg.1617 [g406].
- ATP + alpha-D-Ribose 5-phosphate <-> AMP + H+ + 5-Phospho-alpha-D-ribose 1-diphosphate in the cytosol. phosphoribosylpyrophosphate synthetase (EC 2.7.6.1), encoded by 0000000.0.peg.633 [g621].
- ATP + 5-Phospho-alpha-D-ribose 1-diphosphate -> Diphosphate + 1-(5-Phosphoribosyl)-ATP in the cytosol. ATP phosphoribosyltransferase (EC 2.4.2.17), encoded by 563193.3.peg.1616 [g159].
- H2O + 1-(5-Phosphoribosyl)-ATP -> H+ + Diphosphate + 1-(5-Phosphoribosyl)-AMP in the cytosol. phosphoribosyl-ATP pyrophosphatase (EC 3.6.1.31), encoded by 0000000.0.peg.3147 [g614].
- H2O + 1-(5-Phosphoribosyl)-AMP -> 1-(5-Phosphoribosyl)-5-[(5-phosphoribosylamino)methylideneamino]imidazole-4-carboxamide in the cytosol. phosphoribosyl-AMP cyclohydrolase (EC 3.5.4.19), encoded by 0000000.0.peg.3147 [g614].
- 1-(5-Phosphoribosyl)-5-[(5-phosphoribosylamino)methylideneamino]imidazole-4-carboxamide <-> 5-[(5-phospho-1-deoxyribulos-1-ylamino)methylideneamino]-1-(5-phosphoribosyl)imidazole-4-carboxamide in the cytosol. 1-(5-phosphoribosyl)-5-[(5-phosphoribosylamino)methylideneamino)imidazole-4-carboxamide isomerase (EC 5.3.1.16), encoded by 0000000.0.peg.3149 [g617].
- L-glutamine + 5-[(5-phospho-1-deoxyribulos-1-ylamino)methylideneamino]-1-(5-phosphoribosyl)imidazole-4-carboxamide -> 5-Amino-1-(5-Phospho-D-ribosyl)imidazole-4-carboxamide + D-erythro-1-(Imidazol-4-yl)glycerol 3-phosphate + L-glutamate(1-) + H+ in the cytosol. Imidazole-glycerol-3-phosphate synthase (EC 2.4.2.-), encoded by 563193.3.peg.2143 [g378] or 563193.3.peg.3150 [g427] or 563193.3.peg.3376 [g379] or 563193.3.peg.3377 [g380].
- D-erythro-1-(Imidazol-4-yl)glycerol 3-phosphate -> H2O + 3-(Imidazol-4-yl)-2-oxopropyl phosphate in the cytosol. imidazoleglycerol-phosphate dehydratase (EC 4.2.1.19), encoded by 563193.3.peg.1619 [g407].